De Novo Triacylglycerol Biosynthesis TG(14:0/20:4(8Z,11Z,14Z,17Z)/22:6(4Z,7Z,10Z,13Z,16Z,19Z)) (SMP0088292, PW089311)

Organism: Rattus norvegicus
Category: Metabolic

Description:
A triglyceride (TG, triacylglycerol, TAG, or triacylglyceride) is an ester derived from glycerol and three fatty acids. Triglycerides are the main constituents of body fat in humans and other animals, as well as vegetable fat. They are also present in the blood to enable the bidirectional transference of adipose fat and blood glucose from the liver, and are a major component of human skin oils (Wikipedia). De novo biosynthesis of triglycerides is also known as the phosphatidic acid pathway, and it is mainly associated with the liver and adipose tissue. All membrane-localized enzymes are coloured dark green in the image. First, dihydroxyacetone phosphate (or glycerone phosphate) from glycolysis is used by the cytosolic enzyme glycerol-3-phosphate dehydrogenase [NAD(+)] to synthesize sn-glycerol 3-phosphate. Second, the mitochondrial outer membrane enzyme glycerol-3-phosphate acyltransferase esterifies an acyl-group to the sn-1 position of sn-glycerol 3-phosphate to form 1-acyl-sn-glycerol 3-phosphate (lysophosphatidic acid or LPA). The next three steps are localized to the endoplasmic reticulum membrane. The enzyme 1-acyl-sn-glycerol-3-phosphate acyltransferase converts LPA into phosphatidic acid (1,2-diacyl-sn-glycerol 3-phosphate) by esterifying an acyl-group to the sn-2 position of the glycerol backbone. Next, magnesium-dependent phosphatidate phosphatase catalyzes the conversion of phosphatidic acid into diacylglycerol. Last, the enzyme diacylglycerol O-acyltransferase synthesizes triacylglycerol from diacylglycerol and a fatty acyl-CoA.

Reactions:
1. NADH + Dihydroxyacetone phosphate + Hydrogen Ion => NAD + Glycerol 3-phosphate; enzyme: Glycerol-3-phosphate dehydrogenase [NAD(+)], cytoplasmic (Gpd1l)
2. Tetradecanoyl-CoA + Glycerol 3-phosphate => Coenzyme A + LPA(14:0/0:0); enzyme: Glycerol-3-phosphate acyltransferase 2, mitochondrial (Gpat2)
3. Transport: LPA(14:0/0:0) [Mitochondrial Outer Membrane] => LPA(14:0/0:0) [Endoplasmic Reticulum Membrane]
4. LPA(14:0/0:0) + Eicosatetraenoyl-CoA => Coenzyme A + PA(14:0/20:4(8Z,11Z,14Z,17Z)); enzyme: 1-acylglycerol-3-phosphate O-acyltransferase 1
5. Water + PA(14:0/20:4(8Z,11Z,14Z,17Z)) => DG(14:0/20:4(8Z,11Z,14Z,17Z)/0:0) + Phosphate; enzyme: Lipin 2
6. Docosahexaenoyl-CoA + DG(14:0/20:4(8Z,11Z,14Z,17Z)/0:0) => Coenzyme A + TG(14:0/20:4(8Z,11Z,14Z,17Z)/22:6(4Z,7Z,10Z,13Z,16Z,19Z)); enzyme: Diacylglycerol O-acyltransferase (Dgat1)

Linked pathways:
Glycolysis via Dihydroxyacetone phosphate

Proteins:
Glycerol-3-phosphate dehydrogenase [NAD(+)] (Gpd1l, D3ZAP9); Glycerol-3-phosphate acyltransferase 2, mitochondrial (Gpat2, D3ZI76); 1-acylglycerol-3-phosphate O-acyltransferase 1; Lipin 2; Diacylglycerol O-acyltransferase 1 (Dgat1, Q9ERM3)

Metabolites:
Coenzyme A; DG(14:0/20:4(8Z,11Z,14Z,17Z)/0:0); Dihydroxyacetone phosphate; Docosahexaenoyl-CoA; Eicosatetraenoyl-CoA; Glycerol 3-phosphate; Hydrogen Ion; LPA(14:0/0:0); NAD; NADH; PA(14:0/20:4(8Z,11Z,14Z,17Z)); Phosphate; TG(14:0/20:4(8Z,11Z,14Z,17Z)/22:6(4Z,7Z,10Z,13Z,16Z,19Z)); Tetradecanoyl-CoA; Water